One subsystem of Mergem of  translated to metanetx (mergem v1.1.0) (natJimenez/eukaryo_methods), a genome-scale metabolic model of an organism or community that the file does not name: 4 reactions and 65 genes.

1. ubiquinol-cytochrome-c reductase
   an ubiquinol [cytosol] + 2 an oxidized c-type cytochrome [extracellular] ⇌ 2 H+ [extracellular] + a ubiquinone [cytosol] + 2 a reduced c-type cytochrome [extracellular]
   Genes: gp_EGV__NINE____NINE____FIVE____ONE____FOUR______FOUR____SIX______ONE__ or gp_EGV__NINE____SEVEN____ZERO____ZERO____NINE______FOUR____SIX______ONE__ or gp_EGV__NINE____FOUR____FIVE____SEVEN____THREE______FOUR____SIX______ONE__ or gp_EGW__ZERO____ONE____SEVEN____ONE____EIGHT______FOUR____SIX______ONE__ or gp_EGW__ZERO____FIVE____SIX____SEVEN____EIGHT______FOUR____SIX______ONE__ or gp_EGV__NINE____NINE____TWO____THREE____ZERO______FOUR____SIX______ONE__ or gp_EGW__ONE____FOUR____ZERO____FOUR____SEVEN______FOUR____SIX______ONE__ or gp_EGV__NINE____TWO____ONE____THREE____TWO______FOUR____SIX______ONE__ or gp_EGW__ONE____TWO____THREE____ZERO____TWO______FOUR____SIX______ONE__

2. NADH dehydrogenase (ubiquinone)
   a ubiquinone [cytosol] + NADH [cytosol] + 5 H+ [cytosol] ⇌ 4 H+ [extracellular] + NAD+ [cytosol] + an ubiquinol [cytosol]
   Genes: gp_EGW__ZERO____ZERO____ONE____FOUR____FOUR______FOUR____SIX______ONE__ or gp_EGV__NINE____EIGHT____FIVE____ZERO____FOUR______FOUR____SIX______ONE__ or gp_EGW__ZERO____TWO____NINE____ONE____SEVEN______FOUR____SIX______ONE__ or gp_EGW__ONE____FOUR____ONE____TWO____THREE______FOUR____SIX______ONE__ or gp_EGV__NINE____NINE____EIGHT____FOUR____NINE______FOUR____SIX______ONE__ or gp_EGW__ONE____TWO____THREE____SIX____EIGHT______FOUR____SIX______ONE__ or gp_EGW__ZERO____EIGHT____FIVE____TWO____EIGHT______FOUR____SIX______ONE__ or gp_EGV__NINE____NINE____FOUR____FOUR____TWO______FOUR____SIX______ONE__ or gp_EGV__NINE____SEVEN____THREE____SIX____EIGHT______FOUR____SIX______ONE__ or gp_EGV__NINE____TWO____TWO____SEVEN____FOUR______FOUR____SIX______ONE__ or gp_EGV__NINE____FOUR____TWO____THREE____SIX______FOUR____SIX______ONE__ or gp_EGW__ZERO____FOUR____FOUR____THREE____SIX______FOUR____SIX______ONE__ or gp_EGW__ZERO____SEVEN____THREE____SIX____SEVEN______FOUR____SIX______ONE__ or gp_EGW__ZERO____NINE____SEVEN____TWO____SIX______FOUR____SIX______ONE__ or gp_EGV__NINE____FOUR____ONE____EIGHT____ZERO______FOUR____SIX______ONE__ or gp_EGV__NINE____THREE____EIGHT____ONE____ONE______FOUR____SIX______ONE__ or gp_EGW__ZERO____ZERO____FOUR____FOUR____NINE______FOUR____SIX______ONE__ or gp_EGV__NINE____FIVE____THREE____ZERO____ONE______FOUR____SIX______ONE__ or gp_EGV__NINE____TWO____SIX____SIX____TWO______FOUR____SIX______ONE__ or gp_EGW__ZERO____THREE____NINE____FIVE____THREE______FOUR____SIX______ONE__ or gp_EGW__ONE____ZERO____SEVEN____SEVEN____ONE______FOUR____SIX______ONE__ or gp_EGW__ZERO____ZERO____TWO____ONE____TWO______FOUR____SIX______ONE__ or gp_EGW__ONE____ZERO____SIX____EIGHT____ZERO______FOUR____SIX______ONE__ or gp_EGV__NINE____TWO____ONE____EIGHT____TWO______FOUR____SIX______ONE__ or gp_EGV__NINE____NINE____FOUR____NINE____EIGHT______FOUR____SIX______ONE__ or gp_EGW__ZERO____NINE____TWO____FIVE____FOUR______FOUR____SIX______ONE__ or gp_EGW__ONE____FOUR____SEVEN____FIVE____NINE______FOUR____SIX______ONE__ or gp_EGW__ZERO____TWO____THREE____FIVE____FOUR______FOUR____SIX______ONE__ or gp_EGW__ONE____FOUR____NINE____THREE____SEVEN______FOUR____SIX______ONE__ or gp_EGW__ZERO____SEVEN____ZERO____ZERO____NINE______FOUR____SIX______ONE__ or gp_EGV__NINE____TWO____ZERO____FIVE____FIVE______FOUR____SIX______ONE__ or gp_EGV__NINE____ONE____SIX____SIX____SIX______FOUR____SIX______ONE__ or gp_EGV__NINE____SEVEN____ZERO____FIVE____SEVEN______FOUR____SIX______ONE__ or gp_EGW__ONE____TWO____THREE____SIX____TWO______FOUR____SIX______ONE__ or gp_EGW__ZERO____ZERO____SIX____FIVE____NINE______FOUR____SIX______ONE__ or gp_EGV__NINE____EIGHT____THREE____FIVE____EIGHT______FOUR____SIX______ONE__ or gp_EGW__ZERO____EIGHT____FIVE____SIX____FOUR______FOUR____SIX______ONE__ or gp_EGW__ZERO____THREE____EIGHT____EIGHT____TWO______FOUR____SIX______ONE__

3. succinate dehydrogenase (ubiquinone)
   a ubiquinone + succinate → an ubiquinol + fumarate  (cytosol)
   Genes: gp_EGW__ZERO____EIGHT____FIVE____SIX____NINE______FOUR____SIX______ONE__ or gp_EGW__ONE____FOUR____ONE____SEVEN____TWO______FOUR____SIX______ONE__ or gp_EGV__NINE____TWO____EIGHT____NINE____FIVE______FOUR____SIX______ONE__ or gp_EGW__ZERO____NINE____ZERO____FOUR____ONE______FOUR____SIX______ONE__

4. cytochrome-c oxidase
   oxygen [cytosol] + 8 H+ [cytosol] + 4 a reduced c-type cytochrome [extracellular] → 4 H+ [extracellular] + 2 H2O [cytosol] + 4 an oxidized c-type cytochrome [extracellular]
   Genes: gp_EGV__NINE____NINE____FIVE____SIX____TWO______FOUR____SIX______ONE__ or gp_EGW__ZERO____TWO____EIGHT____FOUR____TWO______FOUR____SIX______ONE__ or gp_EGW__ZERO____THREE____SEVEN____EIGHT____NINE______FOUR____SIX______ONE__ or gp_EGW__ZERO____THREE____SEVEN____ZERO____FOUR______FOUR____SIX______ONE__ or gp_EGW__ONE____FOUR____FOUR____TWO____FIVE______FOUR____SIX______ONE__ or gp_EGW__ZERO____SIX____EIGHT____NINE____NINE______FOUR____SIX______ONE__ or gp_EGW__ZERO____FOUR____ZERO____ONE____FIVE______FOUR____SIX______ONE__ or gp_EGV__NINE____FOUR____ONE____ZERO____FIVE______FOUR____SIX______ONE__ or gp_EGW__ONE____TWO____NINE____ONE____SIX______FOUR____SIX______ONE__ or gp_EGV__NINE____EIGHT____SIX____TWO____NINE______FOUR____SIX______ONE__ or gp_EGW__ZERO____FIVE____THREE____ZERO____EIGHT______FOUR____SIX______ONE__ or gp_EGW__ONE____FOUR____SIX____ONE____ONE______FOUR____SIX______ONE__ or gp_EGW__ZERO____SIX____FOUR____FOUR____NINE______FOUR____SIX______ONE__ or gp_EGW__ZERO____THREE____ONE____EIGHT____ZERO______FOUR____SIX______ONE__

Subsystem: aerobic respiration I (cytochrome c)